lipid IVA biosynthesis (P. gingivalis) in Phycisphaera mikurensis
Subsystem of Phycisphaera-mikurensis (paromita98/RECONSTRUCTION-OF-GENOME-SCALE-METABOLIC-MODEL), a genome-scale metabolic model of Phycisphaera mikurensis. It holds 6 reactions and 1 gene.

1. (R)-3-Hydroxytetradecanoly-[acyl-carrier-protein]:UDP-N-acetyl-glucosamine 3-O-(3-hydroxytetradecanoyl)transferase (rxn06729_c0), EC 2.3.1.129
   UDP-N-acetylglucosamine + HMA => UDP-3-O-(beta-hydroxymyristoyl)-N-acetylglucosamine + ACP  (cytosol)
   Genes: NC_017080_1_660812_660066

2. UDP-3-O-[(3R)-3-hydroxymyristoyl]-N-acetylglucosamine amidohydrolase (rxn03146_c0), EC 3.5.1.108
   H2O + UDP-3-O-(beta-hydroxymyristoyl)-N-acetylglucosamine <=> Acetate + UDP-3-O-(beta-hydroxymyristoyl)-D-glucosamine  (cytosol)

3. (3R)-3-hydroxymyristoyl-[acyl-carrier protein]:UDP-3-O-[(3R)-3-hydroxymyristoyl]-alpha-D-glucosamine N-acetyltransferase (rxn06723_c0), EC 2.3.1.191
   UDP-3-O-(beta-hydroxymyristoyl)-D-glucosamine + HMA => H+ + UDP-2,3-bis(3-hydroxytetradecanoyl)glucosamine + ACP  (cytosol)

4. UDP-2,3-bis[(3R)-3-hydroxymyristoyl]-alpha-D-glucosamine 2,3-bis[(3R)-3-hydroxymyristoyl]-beta-D-glucosaminyl 1-phosphate phosphohydrolase (rxn03130_c0), EC 3.6.1.54
   H2O + UDP-2,3-bis(3-hydroxytetradecanoyl)glucosamine => 2 H+ + UMP + Lipid X  (cytosol)

5. UDP-2,3-bis(3-hydroxytetradecanoyl)glucosamine:2,3-bis-(3-hydroxytetradecanoyl)-alpha-D-glucosaminyl-1-phosphate 2,3-bis(3-hydroxytetradecanoyl)-glucosaminyltransferase (rxn03159_c0), EC 2.4.1.182
   UDP-2,3-bis(3-hydroxytetradecanoyl)glucosamine + Lipid X <=> UDP + Lipid A disaccharide  (cytosol)

6. ATP:2,3,2',3'-tetrakis(3-hydroxytetradecanoyl)-D-glucosaminyl-beta-D-1,6-glucosaminyl-alpha-phosphate 4-O'-phosphotransferase (rxn03181_c0), EC 2.7.1.130
   ATP + Lipid A disaccharide => H+ + ADP + Lipid IV(A)  (cytosol)